One carbon pool by folate in Clostridium cellulovorans (strain ATCC 35296 / DSM 3052 / OCM 3 / 743B)
Subsystem of Path2Models BMID000000141134, a genome-scale metabolic model of Clostridium cellulovorans (strain ATCC 35296 / DSM 3052 / OCM 3 / 743B). It holds 27 reactions and 29 genes.
The model assigns no subsystems; reactions are grouped by the KEGG pathway of their KEGG reaction, so a group may be only a fragment of its pathway. Arrows are two-way because the pipeline did not curate directions.

reaction | equation | compartment | EC | gene rule | PMID
MNXR5095_i: 5,10-Methylenetetrahydrofolate:dUMP C-methyltransferase | (6R)-5,10-methylenetetrahydrofolate + dUMP ⇌ dTMP + dihydrofolate(2-) | intracellular | 2.1.1.45 | Clocel_3889 or MetaCyc_GIXD_3995_MONOMER | -
MNXR14705_i: 5,6,7,8-tetrahydrofolate:NAD+ oxidoreductase | H(+) + NADH(2-) + dihydrofolate(2-) ⇌ (6S)-5,6,7,8-tetrahydrofolate + NAD(+) | intracellular | 1.5.1.3 | Clocel_0240 or Clocel_3888 | -
MNXR14999_i: dihydrofolate:NAD+ oxidoreductase | H(+) + NADH(2-) + folate ⇌ dihydrofolate(2-) + NAD(+) | intracellular | 1.5.1.3 | Clocel_0240 or Clocel_3888 | -
MNXR1561_i: 5,6,7,8-tetrahydrofolate:NADP+ oxidoreductase | H(+) + dihydrofolate(2-) + NADPH ⇌ NADP(+) + (6S)-5,6,7,8-tetrahydrofolate | intracellular | 1.5.1.3 | Clocel_0240 or Clocel_3888 or MetaCyc_GIXD_3994_MONOMER | -
MNXR2269_i: dihydrofolate:NADP+ oxidoreductase | H(+) + NADPH + folate ⇌ dihydrofolate(2-) + NADP(+) | intracellular | 1.5.1.3 | Clocel_0240 or Clocel_3888 | -
MNXR3645_i: 5-methyltetrahydrofolate:NADP+ oxidoreductase | H(+) + (6R)-5,10-methylenetetrahydrofolate + NADPH ⇌ 5-methyltetrahydrofolate(2-) + NADP(+) | intracellular | 1.5.1.20, 1.7.99.5 | Clocel_0089 | -
MNXR3495_i: 5-Methyltetrahydrofolate:L-homocysteine S-methyltransferase | L-methionine zwitterion + (6S)-5,6,7,8-tetrahydrofolate ⇌ homocysteine zwitterion + 5-methyltetrahydrofolate(2-) | intracellular | 2.1.1.13, 2.1.1.14 | Clocel_2896 or Clocel_0504 or MetaCyc_GIXD_2977_MONOMER | -
MNXR3644_i: 5-methyltetrahydrofolate:NAD+ oxidoreductase | H(+) + NADH(2-) + (6R)-5,10-methylenetetrahydrofolate ⇌ 5-methyltetrahydrofolate(2-) + NAD(+) | intracellular | 1.5.1.20 | Clocel_0089 or MetaCyc_GIXD_118_MONOMER | -
MNXR8683_i: 5-methyltetrahydrofolate:ferredoxin oxidoreductase | 2 H(+) + 2 reduced ferredoxin + (6R)-5,10-methylenetetrahydrofolate ⇌ 2 oxidized ferredoxin + 5-methyltetrahydrofolate(2-) | intracellular | 1.5.7.1 | Clocel_0089 | -
MNXR15078_i: Trimethylsulfonium:tetrahydrofolate N-methyltransferase | H(+) + 5-methyltetrahydrofolate(2-) + dimethyl sulfide ⇌ trimethylsulfonium + (6S)-5,6,7,8-tetrahydrofolate | intracellular | 2.1.1.19 | - | -
MNXR2551_i: 10-Formyltetrahydrofolate:5'-phosphoribosylglycinamide formyltransferase | H(+) + N(2)-formyl-N(1)-(5-phospho-D-ribosyl)glycinamide(2-) + (6S)-5,6,7,8-tetrahydrofolate ⇌ 10-formyltetrahydrofolate(2-) + N(1)-(5-phospho-D-ribosyl)glycinamide(1-) | intracellular | 2.1.2.2 | Clocel_1615 or Clocel_1755 or Clocel_1616 or Clocel_3660 or Clocel_3784 or MetaCyc_GIXD_1674_MONOMER or MetaCyc_GIXD_1815_MONOMER | -
MNXR588_i: 10-Formyltetrahydrofolate:5'-phosphoribosyl-5-amino-4-imidazolecarboxamide formyltransferase | 10-formyltetrahydrofolate(2-) + 5-amino-1-(5-phospho-D-ribosyl)imidazole-4-carboxamide(2-) ⇌ 5-formamido-1-(5-phospho-D-ribosyl)imidazole-4-carboxamide(2-) + (6S)-5,6,7,8-tetrahydrofolate | intracellular | 2.1.2.3 | Clocel_1616 or Clocel_3660 or Clocel_1615 or Clocel_1755 or Clocel_3784 or MetaCyc_GIXD_1675_MONOMER or MetaCyc_GIXD_3747_MONOMER | -
MNXR2619_i: 5,10-Methylenetetrahydrofolate:glycine hydroxymethyltransferase | (6R)-5,10-methylenetetrahydrofolate + H2O + glycine ⇌ L-serine + (6S)-5,6,7,8-tetrahydrofolate | intracellular | 2.1.2.1 | Clocel_1805 or MetaCyc_GIXD_4395_MONOMER or MetaCyc_GIXD_1077_MONOMER or MetaCyc_GIXD_1865_MONOMER | -
MNXR15637_i: R04326 | H2O + N(1)-(5-phospho-D-ribosyl)glycinamide(1-) + (6R)-5,10-methenyltetrahydrofolate ⇌ 2 H(+) + N(2)-formyl-N(1)-(5-phospho-D-ribosyl)glycinamide(2-) + (6S)-5,6,7,8-tetrahydrofolate | intracellular | 2.1.2.2 | Clocel_1615 or Clocel_1755 | -
MNXR55425_i: 10-Formyltetrahydrofolate:L-methionyl-tRNA N-formyltransferase | (6S)-5,6,7,8-tetrahydrofolate + N-formylmethionyl-tRNA(fMet) ⇌ 10-formyltetrahydrofolate(2-) + Met-tRNA(Met) | intracellular | 2.1.2.9 | Clocel_1874 | -
MNXR3641_i: 5,10-Methenyltetrahydrofolate 5-hydrolase (decyclizing) | H2O + (6R)-5,10-methenyltetrahydrofolate ⇌ H(+) + 10-formyltetrahydrofolate(2-) | intracellular | 3.5.4.9, 6.3.4.3 | Clocel_1933 or MetaCyc_GIXD_1993_MONOMER or MetaCyc_GIXD_3883_MONOMER | -
MNXR2319_i: Formate:tetrahydrofolate ligase (ADP-forming) | ATP + formate + (6S)-5,6,7,8-tetrahydrofolate ⇌ 10-formyltetrahydrofolate(2-) + ADP + phosphate | intracellular | 3.5.4.9, 6.3.4.3 | Clocel_3784 or Clocel_1615 or Clocel_1616 or Clocel_1755 or Clocel_3660 or MetaCyc_GIXD_3883_MONOMER | -
MNXR2317_i: 10-Formyltetrahydrofolate amidohydrolase | H2O + 10-formyltetrahydrofolate(2-) ⇌ H(+) + formate + (6S)-5,6,7,8-tetrahydrofolate | intracellular | 3.5.1.10 | - | -
MNXR14706_i: 5,6,7,8-tetrahydrofolate:NAD+ oxidoreductase | 2 H(+) + 2 NADH(2-) + folate ⇌ (6S)-5,6,7,8-tetrahydrofolate + 2 NAD(+) | intracellular | 1.5.1.3 | Clocel_0240 or Clocel_3888 | -
MNXR3643_i: 5,10-methylenetetrahydrofolate:NAD+ oxidoreductase | (6R)-5,10-methylenetetrahydrofolate + NAD(+) ⇌ NADH(2-) + (6R)-5,10-methenyltetrahydrofolate | intracellular | 1.5.1.15, 1.5.1.5 | Clocel_1933 or MetaCyc_GIXD_1993_MONOMER | -
MNXR3642_i: 5,10-methylenetetrahydrofolate:NADP+ oxidoreductase | (6R)-5,10-methylenetetrahydrofolate + NADP(+) ⇌ (6R)-5,10-methenyltetrahydrofolate + NADPH | intracellular | 1.5.1.5 | Clocel_1933 or MetaCyc_GIXD_1993_MONOMER | -
MNXR55443_i: 5-Formyltetrahydrofolate cyclo-ligase (ADP-forming) | H(+) + ATP + 5-Formyltetrahydrofolate ⇌ H(+) + (6R)-5,10-methenyltetrahydrofolate + ADP + phosphate | intracellular | 6.3.3.2 | Clocel_1672 | -
MNXR2315_i: 5-Formiminotetrahydrofolate ammonia-lyase (cyclizing) | 2 H(+) + 5-formimidoyltetrahydrofolate(2-) ⇌ NH4(+) + (6R)-5,10-methenyltetrahydrofolate | intracellular | 4.3.1.4 | - | -
MNXR55550_i: S-aminomethyldihydrolipoylprotein:(6S)-tetrahydrofolate aminomethyltransferase (ammonia-forming) | NH4(+) + dihydrolipoylprotein + (6R)-5,10-methylenetetrahydrofolate ⇌ (6S)-5,6,7,8-tetrahydrofolate + S(8)-aminomethyldihydrolipoylprotein | intracellular | 2.1.2.10 | Clocel_1805 | -
MNXR14707_i: 5,6,7,8-tetrahydrofolate:NADP+ oxidoreductase | 2 H(+) + 2 NADPH + folate ⇌ 2 NADP(+) + (6S)-5,6,7,8-tetrahydrofolate | intracellular | 1.5.1.3 | Clocel_0240 or Clocel_3888 | -
MNXR14750_i: 5,10-Methylenetetrahydrofolate:D-alanine 2-hydroxymethyltransferase | D-alanine zwitterion + (6R)-5,10-methylenetetrahydrofolate + H2O ⇌ 2-methylserine zwitterion + (6S)-5,6,7,8-tetrahydrofolate | intracellular | 2.1.2.7 | Clocel_1805 | -
MNXR6198_i: 5-Formiminotetrahydrofolate:glycine N-formiminotransferase | glycine + 5-formimidoyltetrahydrofolate(2-) ⇌ N-formimidoylglycine zwitterion + (6S)-5,6,7,8-tetrahydrofolate | intracellular | 2.1.2.4 | MetaCyc_GIXD_2183_MONOMER | -

Genes: Clocel_1615, Clocel_1755, Clocel_1616, Clocel_3660, Clocel_3784, MetaCyc_GIXD_1674_MONOMER, MetaCyc_GIXD_1815_MONOMER, MetaCyc_GIXD_1675_MONOMER, MetaCyc_GIXD_3747_MONOMER, Clocel_3889, MetaCyc_GIXD_3995_MONOMER, Clocel_1805, MetaCyc_GIXD_4395_MONOMER, MetaCyc_GIXD_1077_MONOMER, MetaCyc_GIXD_1865_MONOMER, Clocel_2896, Clocel_0504, MetaCyc_GIXD_2977_MONOMER, Clocel_0240, Clocel_3888, MetaCyc_GIXD_3994_MONOMER, Clocel_0089, MetaCyc_GIXD_118_MONOMER, Clocel_1933, MetaCyc_GIXD_1993_MONOMER, MetaCyc_GIXD_3883_MONOMER, Clocel_1672, Clocel_1874, MetaCyc_GIXD_2183_MONOMER